One subsystem of lane122s000521_bin.1.s (franciscozorrilla/soil_auxo), a genome-scale metabolic model of an organism or community that the file does not name: 85 reactions and 62 genes.
The model file names no subsystems; reactions are grouped by the subsystem or pathway that their identifiers have in BiGG, VMH, KEGG or MetaCyc, so a group may be only a fragment of its pathway.

- 2-Dehydro-D-gluconate + H+ + Nicotinamide adenine dinucleotide - reduced => D-Gluconate + Nicotinamide adenine dinucleotide in the cytosol. 2-dehydro-D-gluconate reductase (NADH), encoded by NODE_16_length_99005_cov_113_588681_9.
- 2-Dehydro-D-gluconate + H+ + Nicotinamide adenine dinucleotide phosphate - reduced => D-Gluconate + Nicotinamide adenine dinucleotide phosphate in the cytosol. 2-dehydro-D-gluconate reductase (NADPH) (EC 1.1.1.215), encoded by NODE_16_length_99005_cov_113_588681_9.
- 2-Inosose => D-2,3-Diketo 4-deoxy-epi-inositol + H2O in the cytosol. 2-Inosose dehydratase (EC 4.2.1.44), encoded by NODE_5_length_284502_cov_90_613058_107.
- 1,4-alpha-D-glucan => Maltohexaose in the cytosol. Alpha-amylase, encoded by NODE_19_length_92594_cov_102_813926_62.
- Maltose + Maltohexaose => D-Glucose + Maltoheptaose in the cytosol. Amylomaltase (maltohexaose) (EC 2.4.1.25), no gene assigned.
- H2O + Maltoheptaose => D-Glucose + Maltohexaose in the cytosol. Maltodextrin glucosidase (maltoheptaose) (EC 3.2.1.20), encoded by NODE_4_length_366559_cov_109_456336_1 or NODE_9_length_232466_cov_105_359729_1.
- H2O + Maltohexaose => D-Glucose + Maltopentaose in the cytosol. Maltodextrin glucosidase (maltohexaose) (EC 3.2.1.20), encoded by NODE_4_length_366559_cov_109_456336_1 or NODE_9_length_232466_cov_105_359729_1.
- H2O + Maltopentaose => D-Glucose + Maltotetraose in the cytosol. Maltodextrin glucosidase (maltopentaose) (EC 3.2.1.20, 3.2.1.74), encoded by NODE_4_length_366559_cov_109_456336_1 or NODE_9_length_232466_cov_105_359729_1.
- H2O + Maltotetraose => D-Glucose + Maltotriose in the cytosol. Maltodextrin glucosidase (maltotetraose), encoded by NODE_4_length_366559_cov_109_456336_1 or NODE_9_length_232466_cov_105_359729_1.
- H2O + Maltotriose => D-Glucose + Maltose in the cytosol. Maltodextrin glucosidase (maltotriose) (EC 3.2.1.20), encoded by NODE_4_length_366559_cov_109_456336_1 or NODE_9_length_232466_cov_105_359729_1.
- Arbutin 6-phosphate + H2O => D-Glucose 6-phosphate + Hydroquinone in the cytosol. Arbutin 6-phosphate glucohydrolase (EC 3.2.1.86), encoded by NODE_11_length_181166_cov_115_831978_167.
- D-Glucose 1-phosphate <=> D-Glucose 6-phosphate in the cytosol. Phosphoglucomutase (EC 5.4.2.2, 5.4.2.5, 5.4.2.8), encoded by NODE_23_length_67629_cov_117_802123_5.
- Acetoacetate + Acetyl-CoA => Acetoacetyl-CoA + Acetate in the cytosol. Acetyl-CoA:acetoacetyl-CoA transferase (EC 2.8.3.8, 2.8.3.9), encoded by NODE_10_length_204915_cov_98_942559_175.
- N-acetylmuramate 6-phosphate + H2O => N-Acetyl-D-glucosamine 6-phosphate + D-Lactate in the cytosol. N-acetylmuramate 6-phosphate hydrolase (EC 4.2.1.126), encoded by NODE_15_length_122326_cov_110_194300_42.
- N-Acetyl-D-glucosamine 6-phosphate + H2O => Acetate + D-Glucosamine 6-phosphate in the cytosol. N-acetylglucosamine-6-phosphate deacetylase (EC 3.5.1.25), encoded by NODE_4_length_366559_cov_109_456336_43.
- D-Glucosamine 6-phosphate + H2O => D-Fructose 6-phosphate + Ammonium in the cytosol. Glucosamine-6-phosphate deaminase (EC 3.5.99.6), encoded by NODE_4_length_366559_cov_109_456336_42.
- D-Fructose 6-phosphate + H2O => D-Fructose + Phosphate in the cytosol. D-fructose 6-phosphate phosphatase, encoded by NODE_33_length_21902_cov_110_201558_21 or NODE_4_length_366559_cov_109_456336_40.
- ATP + D-Fructose => ADP + D-Fructose 6-phosphate + H+ in the cytosol. Hexokinase (D-fructose:ATP) (EC 2.7.1.1, 2.7.1.4), encoded by NODE_29_length_43632_cov_144_572173_44.
- D-Mannitol 1-phosphate + Nicotinamide adenine dinucleotide <=> D-Fructose 6-phosphate + H+ + Nicotinamide adenine dinucleotide - reduced in the cytosol. Mannitol-1-phosphate 5-dehydrogenase (EC 1.1.1.17), no gene assigned.
- D-Mannose 6-phosphate <=> D-Fructose 6-phosphate in the cytosol. Mannose-6-phosphate isomerase (EC 5.3.1.8), encoded by NODE_1_length_1184269_cov_106_342662_701 or NODE_4_length_366559_cov_109_456336_255.
- Adenosine + H2O => Adenine + D-Ribose in the cytosol. Adenosine hydrolase (EC 3.2.2.1, 3.2.2.7, 3.2.2.8), encoded by NODE_10_length_204915_cov_98_942559_77 or NODE_19_length_92594_cov_102_813926_4 or NODE_2_length_626052_cov_98_809841_402.
- ATP + D-Ribose => ADP + H+ + Alpha-D-Ribose 5-phosphate in the cytosol. Ribokinase (EC 2.7.1.15), encoded by NODE_7_length_262051_cov_130_640243_173.
- Alpha-D-Ribose 1-phosphate <=> Alpha-D-Ribose 5-phosphate in the cytosol. Phosphopentomutase (EC 5.4.2.2, 5.4.2.7), encoded by NODE_4_length_366559_cov_109_456336_77.
- H2O + Alpha-D-Ribose 5-phosphate => Phosphate + D-Ribose in the cytosol. Ribose 5-phosphate phosphatase, encoded by NODE_33_length_21902_cov_110_201558_21 or NODE_4_length_366559_cov_109_456336_40.
- D-Glyceraldehyde + H+ + Nicotinamide adenine dinucleotide - reduced <=> Glycerol + Nicotinamide adenine dinucleotide in the cytosol. Alcohol dehydrogenase (glycerol) (EC 1.1.1.21, 1.1.1.72), encoded by NODE_8_length_257757_cov_102_561208_158.
- ATP + Glycerol => ADP + Glycerol 3-phosphate + H+ in the cytosol. Glycerol kinase (EC 2.7.1.30), encoded by NODE_1_length_1184269_cov_106_342662_170.
- Glycerol 3-phosphate + H2O => Glycerol + Phosphate in the cytosol. Glycerol-3-phosphatase (EC 3.1.3.2, 3.1.3.21), encoded by NODE_33_length_21902_cov_110_201558_21 or NODE_4_length_366559_cov_109_456336_40.
- Butanal + H2O + Nicotinamide adenine dinucleotide => Butyrate (n-C4:0) + 2 H+ + Nicotinamide adenine dinucleotide - reduced in the cytosol. Aldehyde dehydrogenase (butanal, NAD), encoded by NODE_19_length_92594_cov_102_813926_1.
- Acetyl-CoA + Butyrate (n-C4:0) => Acetate + Butanoyl-CoA in the cytosol. Acetyl-CoA:butyrate-CoA transferase (EC 2.8.3.8), encoded by NODE_10_length_204915_cov_98_942559_175.
- Allantoate + 2 H2O + 2 H+ => CO2 + 2 Ammonium + (-)-Ureidoglycolate in the cytosol. Allantoate amidohydrolase (EC 3.5.3.9), no gene assigned.
- 6-Phospho-beta-D-glucosyl-(1,4)-D-glucose + H2O => D-Glucose 6-phosphate + D-Glucose in the cytosol. 6-phospho-beta-glucosidase, encoded by NODE_11_length_181166_cov_115_831978_167.
- Cyclic diguanosine monophosphate + H2O => 5-Phosphoguanylyl(3->5)guanosine + H+ in the cytosol. 3,5-cyclic-nucleotide phosphodiesterase, encoded by NODE_12_length_155281_cov_115_950729_130 or NODE_12_length_155281_cov_115_950729_142 or NODE_12_length_155281_cov_115_950729_94 or NODE_13_length_151109_cov_120_197971_53 or NODE_1_length_1184269_cov_106_342662_240.
- Cytidine + H2O => Cytosine + D-Ribose in the cytosol. Cytidine hydrolase (EC 3.2.2.3, 3.2.2.8), encoded by NODE_10_length_204915_cov_98_942559_77 or NODE_2_length_626052_cov_98_809841_185 or NODE_2_length_626052_cov_98_809841_402.
- ATP + 2-Deoxy-5-keto-D-gluconic acid => ADP + 2-Deoxy-5-keto-D-gluconic acid 6-phosphate + H+ in the cytosol. 2-Deoxy-5-Keto-D-gluconate kinase (EC 2.7.1.92), no gene assigned.
- 2-Deoxy-5-keto-D-gluconic acid 6-phosphate => Dihydroxyacetone phosphate + Malonate semialdehyde in the cytosol. 2-Deoxy-5-keto-D-gluconate 6-phosphate aldolase (EC 4.1.2.29), no gene assigned.
- Dihydroxyacetone phosphate + H2O => Dihydroxyacetone + Phosphate in the cytosol. Alkaline phosphatase (EC 3.1.3.1, 3.1.3.2), encoded by NODE_2_length_626052_cov_98_809841_507 or NODE_4_length_366559_cov_109_456336_333.
- Dihydroxyacetone + Phosphoenolpyruvate => Dihydroxyacetone phosphate + Pyruvate in the cytosol. Dihydroxyacetone phosphotransferase (EC 2.7.1.121), encoded by NODE_1_length_1184269_cov_106_342662_104.
- L-Fuculose 1-phosphate <=> Dihydroxyacetone phosphate + L-Lactaldehyde in the cytosol. L-fuculose 1-phosphate aldolase (EC 4.1.2.17), encoded by NODE_14_length_132407_cov_114_487969_72.
- D-Tagatose 1,6-biphosphate <=> Dihydroxyacetone phosphate + Glyceraldehyde 3-phosphate in the cytosol. Tagatose-bisphosphate aldolase (EC 4.1.2.40), encoded by NODE_5_length_284502_cov_90_613058_108.
- H2O + L-Lactaldehyde + Nicotinamide adenine dinucleotide => 2 H+ + L-Lactate + Nicotinamide adenine dinucleotide - reduced in the cytosol. Lactaldehyde dehydrogenase (EC 1.2.1.22), encoded by NODE_19_length_92594_cov_102_813926_1.
- H+ + L-Lactaldehyde + Nicotinamide adenine dinucleotide - reduced <=> (S)-Propane-1,2-diol + Nicotinamide adenine dinucleotide in the cytosol. Lacaldehyde reductase (S-propane-1,2-diol forming) (EC 1.1.1.77), encoded by NODE_17_length_97392_cov_102_281293_50.
- (S)-Propane-1,2-diol => H2O + Propanal in the cytosol. Propanediol dehydratase (EC 4.2.1.28), no gene assigned.
- Methylisocitrate <=> Pyruvate + Succinate in the cytosol. Methylisocitrate lyase (EC 4.1.3.30), encoded by NODE_10_length_204915_cov_98_942559_122.
- Propanoyl-CoA + Succinate => Propionate (n-C3:0) + Succinyl-CoA in the cytosol. Propanoyl-CoA: succinate CoA-transferase (EC 2.8.3.1), encoded by NODE_1_length_1184269_cov_106_342662_912.
- ATP + Coenzyme A + Propionate (n-C3:0) => ADP + Phosphate + Propanoyl-CoA in the cytosol. Acetate-CoA ligase (ADP-forming) (EC 6.2.1.13), encoded by NODE_2_length_626052_cov_98_809841_56.
- H2O + Oxaloacetate + Propanoyl-CoA => 2-Methylcitrate + Coenzyme A + H+ in the cytosol. 2-methylcitrate synthase (EC 2.3.3.5), encoded by NODE_10_length_204915_cov_98_942559_124.
- Phosphate + Propanoyl-CoA => Coenzyme A + Propanoyl phosphate in the cytosol. Phosphate acetyltransferase (EC 2.3.1.222, 2.3.1.8), encoded by NODE_13_length_151109_cov_120_197971_29.
- ADP + Propanoyl phosphate <=> ATP + Propionate (n-C3:0) in the cytosol. Propionate kinase (EC 2.7.2.15), encoded by NODE_3_length_441770_cov_111_483598_216.
- 2-Dehydro-3-deoxy-D-gluconate + ATP => 2-Dehydro-3-deoxy-D-gluconate 6-phosphate + ADP + H+ in the cytosol. 2-dehydro-3-deoxygluconokinase (EC 2.7.1.178, 2.7.1.45), encoded by NODE_3_length_441770_cov_111_483598_438.
- 2,4-Dihydroxyhept-2-enedioate => Pyruvate + Succinic semialdehyde in the cytosol. 2,4-dihydroxyhept-2-ene-1,7-dioic acid aldolase (EC 4.1.2.52), no gene assigned.
- 2,5-diketo-D-gluconate + H+ + Nicotinamide adenine dinucleotide phosphate - reduced => 2-Dehydro-L-gulonate + Nicotinamide adenine dinucleotide phosphate in the cytosol. 2,5-diketo-D-gluconate reductase, no gene assigned.
- 2-Dehydro-L-gulonate + H+ + Nicotinamide adenine dinucleotide - reduced => D-Gluconate + Nicotinamide adenine dinucleotide in the cytosol. 2-Dehydro-L-gulonate reductase to gluconate (NADH), encoded by NODE_16_length_99005_cov_113_588681_9.
- 2-Dehydro-L-gulonate + H+ + Nicotinamide adenine dinucleotide phosphate - reduced => D-Gluconate + Nicotinamide adenine dinucleotide phosphate in the cytosol. 2-Dehydro-L-gulonate reductase to gluconate (NADPH), encoded by NODE_16_length_99005_cov_113_588681_9.
- 2-Dehydro-L-gulonate + H+ + Nicotinamide adenine dinucleotide - reduced => L-Idonate + Nicotinamide adenine dinucleotide in the cytosol. 2-dehydro-L-gulonate reductase (NADH), encoded by NODE_16_length_99005_cov_113_588681_9.
- 5-Dehydro-D-gluconate + H+ + Nicotinamide adenine dinucleotide - reduced <=> L-Idonate + Nicotinamide adenine dinucleotide in the cytosol. L-idonate 5-dehydrogenase (EC 1.1.1.264, 1.1.1.366), no gene assigned.
- 2-Dehydro-L-gulonate + H+ + Nicotinamide adenine dinucleotide phosphate - reduced => L-Idonate + Nicotinamide adenine dinucleotide phosphate in the cytosol. 2-dehydro-L-gulonate reductase (NADPH), encoded by NODE_16_length_99005_cov_113_588681_9.
- 2,5-diketo-D-gluconate + H+ + Nicotinamide adenine dinucleotide - reduced => 5-Dehydro-D-gluconate + Nicotinamide adenine dinucleotide in the cytosol. 2,5-diketo-D-gluconate reductase (NADH), encoded by NODE_16_length_99005_cov_113_588681_9.
- 2,5-diketo-D-gluconate + H+ + Nicotinamide adenine dinucleotide phosphate - reduced => 5-Dehydro-D-gluconate + Nicotinamide adenine dinucleotide phosphate in the cytosol. 2,5-diketo-D-gluconate reductase (NADPH) (EC 1.1.1.215), encoded by NODE_16_length_99005_cov_113_588681_9.
- ATP + Deoxyribose => 2-Deoxy-D-ribose 5-phosphate + ADP + H+ in the cytosol. Deoxyribokinase (EC 2.7.1.15), encoded by NODE_7_length_262051_cov_130_640243_173.
- 2-Deoxy-D-ribose 5-phosphate => Acetaldehyde + Glyceraldehyde 3-phosphate in the cytosol. Deoxyribose-phosphate aldolase (EC 4.1.2.4), encoded by NODE_1_length_1184269_cov_106_342662_938.
- Acetaldehyde + H2O + Nicotinamide adenine dinucleotide => Acetate + 2 H+ + Nicotinamide adenine dinucleotide - reduced in the cytosol. Aldehyde dehydrogenase (acetaldehyde, NAD) (EC 1.2.1.3, 1.2.1.5), encoded by NODE_10_length_204915_cov_98_942559_180 or NODE_19_length_92594_cov_102_813926_1.
- 2-Deoxy-D-ribose 1-phosphate <=> 2-Deoxy-D-ribose 5-phosphate in the cytosol. Phosphopentomutase 2 (deoxyribose) (EC 5.4.2.7), encoded by NODE_4_length_366559_cov_109_456336_77.
- H2O + Sucrose 6-phosphate => D-Fructose + D-Glucose 6-phosphate in the cytosol. Beta-fructofuranosidase (EC 3.2.1.26), encoded by NODE_29_length_43632_cov_144_572173_45.
- ATP + D-Fructose 1-phosphate => ADP + D-Fructose 1,6-bisphosphate + H+ in the cytosol. Fructose-1-phosphate kinase (EC 2.7.1.56), encoded by NODE_8_length_257757_cov_102_561208_156.
- ATP + D-Galactose <=> ADP + Alpha-D-Galactose 1-phosphate + H+ in the cytosol. Galactokinase (EC 2.7.1.6), no gene assigned.
- Alpha-D-Galactose 1-phosphate + UDPglucose <=> D-Glucose 1-phosphate + UDPgalactose in the cytosol. UDPglucose--hexose-1-phosphate uridylyltransferase (EC 2.7.7.12), encoded by NODE_23_length_67629_cov_117_802123_57.
- UDPglucose <=> UDPgalactose in the cytosol. UDPglucose 4-epimerase (EC 5.1.3.2), encoded by NODE_12_length_155281_cov_115_950729_47 or NODE_13_length_151109_cov_120_197971_89 or NODE_20_length_79955_cov_114_242107_31 or NODE_5_length_284502_cov_90_613058_46.
- H+ + Hydroxypyruvate + Nicotinamide adenine dinucleotide - reduced => (R)-Glycerate + Nicotinamide adenine dinucleotide in the cytosol. Hydroxypyruvate reductase (NADH) (EC 1.1.1.26, 1.1.1.29, 1.1.1.81), encoded by NODE_16_length_99005_cov_113_588681_9.
- 2-Hydroxy-3-oxopropanoate + H+ + Nicotinamide adenine dinucleotide - reduced <=> (R)-Glycerate + Nicotinamide adenine dinucleotide in the cytosol. Tartronate semialdehyde reductase (EC 1.1.1.60), encoded by NODE_10_length_204915_cov_98_942559_120.
- H+ + Hydroxypyruvate + Nicotinamide adenine dinucleotide phosphate - reduced => (R)-Glycerate + Nicotinamide adenine dinucleotide phosphate in the cytosol. Hydroxypyruvate reductase (NADPH) (EC 1.1.1.79, 1.1.1.81), encoded by NODE_16_length_99005_cov_113_588681_9.
- Acetyl-CoA + Hexanoate (n-C6:0) => Acetate + Hexanoyl-CoA (n-C6:0CoA) in the cytosol. Acetyl-CoA:hexanoate-CoA transferase (EC 2.8.3.8), encoded by NODE_10_length_204915_cov_98_942559_175.
- Myo-Inositol + O2 <=> D-Glucuronate + H2O + H+ in the cytosol. Myo-Inositol:oxygen oxidoreductase (EC 1.13.99.1), no gene assigned.
- H2O + Lactose => D-Galactose + D-Glucose in the periplasm. B-galactosidase (EC 3.2.1.108, 3.2.1.23), no gene assigned.
- H+ + (S)-Methylmalonyl-CoA => CO2 + Propanoyl-CoA in the cytosol. Methylmalonyl-CoA decarboxylase (EC 4.1.1.41, 4.1.1.9), no gene assigned.
- 2-Oxobutanoate + Coenzyme A => Formate + Propanoyl-CoA in the cytosol. 2-Oxobutanoate formate lyase (EC 2.3.1.54), encoded by NODE_20_length_79955_cov_114_242107_28.
- ATP + D-Tagatose 6-phosphate => ADP + H+ + D-Tagatose 1,6-biphosphate in the cytosol. Phosphofructokinase (EC 2.7.1.11, 2.7.1.144, 2.7.1.56), encoded by NODE_3_length_441770_cov_111_483598_175.
- 2-Phosphoglycolate + H2O => Glycolate + Phosphate in the cytosol. Phosphoglycolate phosphatase (EC 3.1.3.18), encoded by NODE_11_length_181166_cov_115_831978_121 or NODE_4_length_366559_cov_109_456336_190 or NODE_9_length_232466_cov_105_359729_136.
- D-Mannose 1-phosphate <=> D-Mannose 6-phosphate in the cytosol. Phosphomannomutase (EC 5.4.2.8), encoded by NODE_16_length_99005_cov_113_588681_26.
- H2O + D-Mannose 6-phosphate => D-Mannose + Phosphate in the cytosol. Mannose 6-phosphate phosphatase, encoded by NODE_33_length_21902_cov_110_201558_21 or NODE_4_length_366559_cov_109_456336_40.
- H2O + Sucrose => D-Fructose + D-Glucose in the cytosol. Sucrose hydrolyzing enzyme (EC 2.4.1.10, 2.4.1.4, 2.4.1.9, 3.2.1.10, 3.2.1.20, 3.2.1.26, 3.2.1.48), encoded by NODE_4_length_366559_cov_109_456336_1.
- H2O + Alpha,alpha'-Trehalose 6-phosphate => D-Glucose 6-phosphate + D-Glucose in the cytosol. Trehalose-6-phosphate hydrolase (EC 3.2.1.122, 3.2.1.93), encoded by NODE_7_length_262051_cov_130_640243_136.
- H2O + Uridine => D-Ribose + Uracil in the cytosol. Uridine hydrolase (EC 3.2.2.3), encoded by NODE_10_length_204915_cov_98_942559_77 or NODE_2_length_626052_cov_98_809841_185 or NODE_2_length_626052_cov_98_809841_402.
- Flavin adenine dinucleotide oxidized + Pentanoyl-CoA <=> Flavin adenine dinucleotide reduced + Pent-2-enoyl-CoA in the cytosol. Acyl-CoA dehydrogenase (pentanoyl-CoA), encoded by NODE_5_length_284502_cov_90_613058_68.
- D-Xylose <=> D-Xylulose in the cytosol. Xylose isomerase (EC 5.3.1.5), no gene assigned.
- ATP + D-Xylulose => ADP + H+ + D-Xylulose 5-phosphate in the cytosol. Xylulokinase (EC 2.7.1.17), encoded by NODE_2_length_626052_cov_98_809841_485.

Subsystem: Alternate Carbon Metabolism